One subsystem of Path2Models BMID000000142072, a genome-scale metabolic model of Streptococcus gallolyticus (strain ATCC 43143 / F-1867): 2 reactions and 2 genes.
The model assigns no subsystems; reactions are grouped by the KEGG pathway of their KEGG reaction, so a group may be only a fragment of its pathway. Arrows are two-way because the pipeline did not curate directions.

1. L-Phenylalanine:2-oxoglutarate aminotransferase, EC 2.6.1.1, 2.6.1.24, 2.6.1.42, 2.6.1.5, 2.6.1.57, 2.6.1.58, 2.6.1.60, 2.6.1.7, 2.6.1.9
   2-oxoglutarate + L-phenylalanine <-> keto-phenylpyruvate + L-glutamate  (intracellular)
   Genes: SGGB_0833 or SGGB_1469
   KEGG R00694

2. L-phenylalanine:pyruvate aminotransferase, EC 2.6.1.58
   pyruvate + L-phenylalanine <-> keto-phenylpyruvate + L-alanine zwitterion  (intracellular)
   Genes: SGGB_0833 or SGGB_1469
   KEGG R00692

Genes: SGGB_0833, SGGB_1469

Subsystem: Tropane, piperidine and pyridine alkaloid biosynthesis